iEcolC_1368 (pascalaldo/bigg_models_data): Histidine metabolism
Organism: an organism or community that the file does not name
10 reactions and 9 genes.
The model file names no subsystems; reactions are grouped by the subsystem or pathway that their identifiers have in BiGG, VMH, KEGG or MetaCyc, so a group may be only a fragment of its pathway.

- ATP + alpha-D-Ribose 5-phosphate ⇌ AMP + H+ + 5-Phospho-alpha-D-ribose 1-diphosphate in the cytosol. phosphoribosylpyrophosphate synthetase (EC 2.7.6.1), encoded by EcolC_2419.
- ATP + 5-Phospho-alpha-D-ribose 1-diphosphate → Diphosphate + 1-(5-Phosphoribosyl)-ATP in the cytosol. ATP phosphoribosyltransferase (EC 2.4.2.17), encoded by EcolC_1623.
- H2O + 1-(5-Phosphoribosyl)-ATP → H+ + Diphosphate + 1-(5-Phosphoribosyl)-AMP in the cytosol. phosphoribosyl-ATP pyrophosphatase (EC 3.6.1.31), encoded by EcolC_1616.
- H2O + 1-(5-Phosphoribosyl)-AMP → 1-(5-Phosphoribosyl)-5-[(5-phosphoribosylamino)methylideneamino]imidazole-4-carboxamide in the cytosol. phosphoribosyl-AMP cyclohydrolase (EC 3.5.4.19), encoded by EcolC_1616.
- 1-(5-Phosphoribosyl)-5-[(5-phosphoribosylamino)methylideneamino]imidazole-4-carboxamide ⇌ 5-[(5-phospho-1-deoxyribulos-1-ylamino)methylideneamino]-1-(5-phosphoribosyl)imidazole-4-carboxamide in the cytosol. 1-(5-phosphoribosyl)-5-[(5-phosphoribosylamino)methylideneamino)imidazole-4-carboxamide isomerase (EC 5.3.1.16), encoded by EcolC_1618.
- L-Glutamine + 5-[(5-phospho-1-deoxyribulos-1-ylamino)methylideneamino]-1-(5-phosphoribosyl)imidazole-4-carboxamide → 5-Amino-1-(5-Phospho-D-ribosyl)imidazole-4-carboxamide + D-erythro-1-(Imidazol-4-yl)glycerol 3-phosphate + L-Glutamate + H+ in the cytosol. Imidazole-glycerol-3-phosphate synthase (EC 2.4.2.-, 4.1.3.-, 4.3.2.), encoded by EcolC_1619 and EcolC_1617.
- D-erythro-1-(Imidazol-4-yl)glycerol 3-phosphate → H2O + 3-(Imidazol-4-yl)-2-oxopropyl phosphate in the cytosol. imidazoleglycerol-phosphate dehydratase (EC 4.2.1.19), encoded by EcolC_1620.
- L-Glutamate + 3-(Imidazol-4-yl)-2-oxopropyl phosphate → 2-Oxoglutarate + L-Histidinol phosphate in the cytosol. histidinol-phosphate transaminase (EC 2.6.1.9), encoded by EcolC_1621.
- H2O + L-Histidinol phosphate → L-Histidinol + Phosphate in the cytosol. histidinol-phosphatase (EC 3.1.3.15), encoded by EcolC_1620.
- H2O + L-Histidinol + 2 Nicotinamide adenine dinucleotide → 3 H+ + L-Histidine + 2 Nicotinamide adenine dinucleotide - reduced in the cytosol. histidinol dehydrogenase (EC 1.1.1.23), encoded by EcolC_1622.

Genes: EcolC_1623, EcolC_1622, EcolC_1620, EcolC_1621, EcolC_1619, EcolC_1617, EcolC_1616, EcolC_1618, EcolC_2419